# Biosynthesis of secondary metabolites - Solibacillus sp. R5-41 (part 1 of 2)
KEGG pathway sob01110
Organism: Solibacillus sp. R5-41 (Prokaryotes > Bacteria > Bacilli > Solibacillus)
The steps and any description are KEGG's general ones. This genome's genes are matched to them by orthology.
Class: Pathway map

Valine/isoleucine biosynthesis, pyruvate => valine / 2-oxobutanoate => isoleucine (module M00019, complete in this genome)
1) Pyruvate <=> (S)-2-Acetolactate. (S)-2-Acetolactate + CO2 <=> 2 Pyruvate (R00226, EC 2.2.1.6). Catalysed by acetolactate synthase I/II/III large subunit: ilvB (CSE16_10965); acetolactate synthase I/III small subunit: CSE16_10960.
2) (S)-2-Acetolactate <=> 3-Hydroxy-3-methyl-2-oxobutanoic acid (R05071, EC 1.1.1.86). Catalysed by ketol-acid reductoisomerase: CSE16_10955.
3) 3-Hydroxy-3-methyl-2-oxobutanoic acid <=> (R)-2,3-Dihydroxy-3-methylbutanoate. (R)-2,3-Dihydroxy-3-methylbutanoate + NADP+ <=> 3-Hydroxy-3-methyl-2-oxobutanoic acid + NADPH + H+ (R04440, EC 1.1.1.86). Catalysed by ketol-acid reductoisomerase: CSE16_10955.
  Alternative to steps 2-3: (S)-2-Acetolactate => (R)-2,3-Dihydroxy-3-methylbutanoate. (R)-2,3-Dihydroxy-3-methylbutanoate + NADP+ <=> (S)-2-Acetolactate + NADPH + H+ (R04439, EC 1.1.1.86). Catalysed by ketol-acid reductoisomerase: CSE16_10955.
4) (R)-2,3-Dihydroxy-3-methylbutanoate <=> 3-Methyl-2-oxobutanoic acid. (R)-2,3-Dihydroxy-3-methylbutanoate <=> 3-Methyl-2-oxobutanoic acid + H2O (R04441, EC 4.2.1.9). Catalysed by dihydroxy-acid dehydratase: ilvD (CSE16_10970).
5) 3-Methyl-2-oxobutanoic acid <=> L-Valine. L-Valine + 2-Oxoglutarate <=> 3-Methyl-2-oxobutanoic acid + L-Glutamate (R01214, EC 2.6.1.42). Catalysed by branched-chain amino acid aminotransferase: CSE16_05430.
6) New starting compound: 2-Oxobutanoate <=> (S)-2-Aceto-2-hydroxybutanoate. Pyruvate + 2-Oxobutanoate <=> (S)-2-Aceto-2-hydroxybutanoate + CO2 (R08648, EC 2.2.1.6). Catalysed by acetolactate synthase I/II/III large subunit: ilvB; acetolactate synthase I/III small subunit: CSE16_10960.
7) (S)-2-Aceto-2-hydroxybutanoate <=> (R)-3-Hydroxy-3-methyl-2-oxopentanoate (R05069, EC 1.1.1.86). Catalysed by ketol-acid reductoisomerase: CSE16_10955.
8) (R)-3-Hydroxy-3-methyl-2-oxopentanoate <=> (R)-2,3-Dihydroxy-3-methylpentanoate. (R)-2,3-Dihydroxy-3-methylpentanoate + NADP+ <=> (R)-3-Hydroxy-3-methyl-2-oxopentanoate + NADPH + H+ (R05068, EC 1.1.1.86). Catalysed by ketol-acid reductoisomerase: CSE16_10955.
9) (R)-2,3-Dihydroxy-3-methylpentanoate <=> (S)-3-Methyl-2-oxopentanoic acid. (R)-2,3-Dihydroxy-3-methylpentanoate <=> (S)-3-Methyl-2-oxopentanoic acid + H2O (R05070, EC 4.2.1.9). Catalysed by dihydroxy-acid dehydratase: ilvD.
10) (S)-3-Methyl-2-oxopentanoic acid <=> L-Isoleucine. L-Isoleucine + 2-Oxoglutarate <=> (S)-3-Methyl-2-oxopentanoic acid + L-Glutamate (R02199, EC 2.6.1.42). Catalysed by branched-chain amino acid aminotransferase: CSE16_05430.

Histidine biosynthesis, PRPP => histidine (module M00026, complete in this genome)
1) 5-Phospho-alpha-D-ribose 1-diphosphate <=> 1-(5-Phospho-D-ribosyl)-ATP. 1-(5-Phospho-D-ribosyl)-ATP + Diphosphate <=> ATP + 5-Phospho-alpha-D-ribose 1-diphosphate (R01071, EC 2.4.2.17). Catalysed by ATP phosphoribosyltransferase: CSE16_17830; ATP phosphoribosyltransferase regulatory subunit: CSE16_17835.
2) 1-(5-Phospho-D-ribosyl)-ATP <=> Phosphoribosyl-AMP. 1-(5-Phospho-D-ribosyl)-ATP + H2O <=> Phosphoribosyl-AMP + Diphosphate (R04035, EC 3.6.1.31). Catalysed by phosphoribosyl-AMP cyclohydrolase / phosphoribosyl-ATP pyrophosphohydrolase: CSE16_17805.
3) Phosphoribosyl-AMP <=> 5-(5-Phospho-D-ribosylaminoformimino)-1-(5-phosphoribosyl)-imidazole-4-carboxamide. Phosphoribosyl-AMP + H2O <=> 5-(5-Phospho-D-ribosylaminoformimino)-1-(5-phosphoribosyl)-imidazole-4-carboxamide (R04037, EC 3.5.4.19). Catalysed by phosphoribosyl-AMP cyclohydrolase / phosphoribosyl-ATP pyrophosphohydrolase: CSE16_17805.
4) 5-(5-Phospho-D-ribosylaminoformimino)-1-(5-phosphoribosyl)-imidazole-4-carboxamide <=> N-(5'-Phospho-D-1'-ribulosylformimino)-5-amino-1-(5''-phospho-D-ribosyl)-4-imidazolecarboxamide (R04640, EC 5.3.1.16). Catalysed by phosphoribosylformimino-5-aminoimidazole carboxamide ribotide isomerase: hisA (CSE16_14895).
5) N-(5'-Phospho-D-1'-ribulosylformimino)-5-amino-1-(5''-phospho-D-ribosyl)-4-imidazolecarboxamide <=> D-erythro-1-(Imidazol-4-yl)glycerol 3-phosphate. N-(5'-Phospho-D-1'-ribulosylformimino)-5-amino-1-(5''-phospho-D-ribosyl)-4-imidazolecarboxamide + L-Glutamine <=> D-erythro-1-(Imidazol-4-yl)glycerol 3-phosphate + 1-(5'-Phosphoribosyl)-5-amino-4-imidazolecarboxamide + L-Glutamate (R04558, EC 4.3.2.10). Catalysed by imidazole glycerol-phosphate synthase subunit HisF: CSE16_17810; imidazole glycerol-phosphate synthase subunit HisH: hisH (CSE16_17815).
6) D-erythro-1-(Imidazol-4-yl)glycerol 3-phosphate <=> 3-(Imidazol-4-yl)-2-oxopropyl phosphate. D-erythro-1-(Imidazol-4-yl)glycerol 3-phosphate <=> 3-(Imidazol-4-yl)-2-oxopropyl phosphate + H2O (R03457, EC 4.2.1.19). Catalysed by imidazoleglycerol-phosphate dehydratase: CSE16_17820.
7) 3-(Imidazol-4-yl)-2-oxopropyl phosphate <=> L-Histidinol phosphate. L-Histidinol phosphate + 2-Oxoglutarate <=> 3-(Imidazol-4-yl)-2-oxopropyl phosphate + L-Glutamate (R03243, EC 2.6.1.9). Catalysed by histidinol-phosphate aminotransferase: CSE16_05940.
8) L-Histidinol phosphate <=> L-Histidinol. L-Histidinol phosphate + H2O <=> L-Histidinol + Orthophosphate (R03013, EC 3.1.3.15). Catalysed by histidinol-phosphatase (PHP family): CSE16_00650, CSE16_16070.
9) L-Histidinol <=> L-Histidinal. L-Histidinol + NAD+ <=> L-Histidinal + NADH + H+ (R03012, EC 1.1.1.23). Catalysed by histidinol dehydrogenase: hisD (CSE16_17825).
10) L-Histidinal <=> L-Histidine. L-Histidinal + H2O + NAD+ <=> L-Histidine + NADH + H+ (R01163, EC 1.1.1.23). Catalysed by histidinol dehydrogenase: hisD.

Riboflavin biosynthesis, plants and bacteria, GTP => riboflavin/FMN/FAD (module M00125, complete in this genome)
1) GTP <=> 2,5-Diamino-6-(5-phospho-D-ribosylamino)pyrimidin-4(3H)-one. GTP + 4 H2O <=> Formate + 2,5-Diamino-6-(5-phospho-D-ribosylamino)pyrimidin-4(3H)-one + 2 Orthophosphate (R00425, EC 3.5.4.25). Catalysed by GTP cyclohydrolase II: CSE16_10415; 3,4-dihydroxy 2-butanone 4-phosphate synthase / GTP cyclohydrolase II: ribB (CSE16_11640).
2) 2,5-Diamino-6-(5-phospho-D-ribosylamino)pyrimidin-4(3H)-one <=> 5-Amino-6-(5'-phosphoribosylamino)uracil. 2,5-Diamino-6-(5-phospho-D-ribosylamino)pyrimidin-4(3H)-one + H2O <=> 5-Amino-6-(5'-phosphoribosylamino)uracil + Ammonia (R03459, EC 3.5.4.26). Catalysed by diaminohydroxyphosphoribosylaminopyrimidine deaminase / 5-amino-6-(5-phosphoribosylamino)uracil reductase: ribD (CSE16_10410).
3) 5-Amino-6-(5'-phosphoribosylamino)uracil <=> 5-Amino-6-(5'-phospho-D-ribitylamino)uracil. 5-Amino-6-(5'-phospho-D-ribitylamino)uracil + NADP+ <=> 5-Amino-6-(5'-phosphoribosylamino)uracil + NADPH + H+ (R03458, EC 1.1.1.193). Catalysed by diaminohydroxyphosphoribosylaminopyrimidine deaminase / 5-amino-6-(5-phosphoribosylamino)uracil reductase: ribD.
4) 5-Amino-6-(5'-phospho-D-ribitylamino)uracil <=> 5-Amino-6-(1-D-ribitylamino)uracil. 5-Amino-6-(5'-phospho-D-ribitylamino)uracil + H2O <=> 5-Amino-6-(1-D-ribitylamino)uracil + Orthophosphate (R07280, EC 3.1.3.104). Catalysed by 5-amino-6-(5-phospho-D-ribitylamino)uracil phosphatase: CSE16_03210.
5) New starting compound: D-Ribulose 5-phosphate <=> L-3,4-Dihydroxybutan-2-one 4-phosphate. D-Ribulose 5-phosphate <=> L-3,4-Dihydroxybutan-2-one 4-phosphate + Formate (R07281, EC 4.1.99.12). Catalysed by 3,4-dihydroxy 2-butanone 4-phosphate synthase: ribB.
6) 5-Amino-6-(1-D-ribitylamino)uracil + L-3,4-Dihydroxybutan-2-one 4-phosphate <=> 6,7-Dimethyl-8-(D-ribityl)lumazine. 5-Amino-6-(1-D-ribitylamino)uracil + L-3,4-Dihydroxybutan-2-one 4-phosphate <=> 6,7-Dimethyl-8-(D-ribityl)lumazine + 2 H2O + Orthophosphate (R04457, EC 2.5.1.78). Catalysed by 6,7-dimethyl-8-ribityllumazine synthase: CSE16_11635.
7) 6,7-Dimethyl-8-(D-ribityl)lumazine <=> Riboflavin. 2 6,7-Dimethyl-8-(D-ribityl)lumazine <=> Riboflavin + 5-Amino-6-(1-D-ribitylamino)uracil (R00066, EC 2.5.1.9). Catalysed by riboflavin synthase: CSE16_11645.
8) Riboflavin <=> FMN. ATP + Riboflavin <=> ADP + FMN (R00549, EC 2.7.1.26). Catalysed by riboflavin kinase / FMN adenylyltransferase: CSE16_04680.
9) FMN <=> FAD. ATP + FMN <=> Diphosphate + FAD (R00161, EC 2.7.7.2). Catalysed by riboflavin kinase / FMN adenylyltransferase: CSE16_04680.

Shikimate pathway, phosphoenolpyruvate + erythrose-4P => chorismate (module M00022, complete in this genome)
1) Phosphoenolpyruvate + D-Erythrose 4-phosphate <=> 2-Dehydro-3-deoxy-D-arabino-heptonate 7-phosphate. Phosphoenolpyruvate + D-Erythrose 4-phosphate + H2O <=> 2-Dehydro-3-deoxy-D-arabino-heptonate 7-phosphate + Orthophosphate (R01826, EC 2.5.1.54). Catalysed by 3-deoxy-7-phosphoheptulonate synthase / chorismate mutase: CSE16_16170.
2) 2-Dehydro-3-deoxy-D-arabino-heptonate 7-phosphate <=> 3-Dehydroquinate. 2-Dehydro-3-deoxy-D-arabino-heptonate 7-phosphate <=> 3-Dehydroquinate + Orthophosphate (R03083, EC 4.2.3.4). Catalysed by 3-dehydroquinate synthase: CSE16_05930.
3) 3-Dehydroquinate <=> 3-Dehydroshikimate. 3-Dehydroquinate <=> 3-Dehydroshikimate + H2O (R03084, EC 4.2.1.10). Catalysed by 3-dehydroquinate dehydratase II: aroQ (CSE16_13395).
4) 3-Dehydroshikimate <=> Shikimate. Shikimate + NADP+ <=> 3-Dehydroshikimate + NADPH + H+ (R02413, EC 1.1.1.25). Catalysed by shikimate dehydrogenase: aroE (CSE16_14785).
5) Shikimate <=> Shikimate 3-phosphate. ATP + Shikimate <=> ADP + Shikimate 3-phosphate (R02412, EC 2.7.1.71). Catalysed by shikimate kinase: CSE16_13805.
6) Shikimate 3-phosphate <=> 5-O-(1-Carboxyvinyl)-3-phosphoshikimate. Phosphoenolpyruvate + Shikimate 3-phosphate <=> Orthophosphate + 5-O-(1-Carboxyvinyl)-3-phosphoshikimate (R03460, EC 2.5.1.19). Catalysed by 3-phosphoshikimate 1-carboxyvinyltransferase: aroA (CSE16_05950).
7) 5-O-(1-Carboxyvinyl)-3-phosphoshikimate <=> Chorismate. 5-O-(1-Carboxyvinyl)-3-phosphoshikimate <=> Chorismate + Orthophosphate (R01714, EC 4.2.3.5). Catalysed by chorismate synthase: CSE16_05925.

Tryptophan biosynthesis, chorismate => tryptophan (module M00023, complete in this genome)
1) Chorismate <=> Anthranilate. Chorismate + Ammonia <=> Anthranilate + Pyruvate + H2O (R00985, EC 4.1.3.27). Catalysed by anthranilate synthase component I: CSE16_02085, CSE16_14120; anthranilate synthase component II: CSE16_14115. Alternatively: Chorismate + L-Glutamine <=> Anthranilate + Pyruvate + L-Glutamate (R00986, EC 4.1.3.27). Catalysed by anthranilate synthase component I: CSE16_02085, CSE16_14120; anthranilate synthase component II: CSE16_14115.
2) Anthranilate <=> N-(5-Phospho-D-ribosyl)anthranilate. N-(5-Phospho-D-ribosyl)anthranilate + Diphosphate <=> Anthranilate + 5-Phospho-alpha-D-ribose 1-diphosphate (R01073, EC 2.4.2.18). Catalysed by anthranilate phosphoribosyltransferase: trpD (CSE16_02080).
3) N-(5-Phospho-D-ribosyl)anthranilate <=> 1-(2-Carboxyphenylamino)-1-deoxy-D-ribulose 5-phosphate (R03509, EC 5.3.1.24). Catalysed by phosphoribosylanthranilate isomerase: CSE16_02070.
4) 1-(2-Carboxyphenylamino)-1-deoxy-D-ribulose 5-phosphate <=> Indoleglycerol phosphate. 1-(2-Carboxyphenylamino)-1-deoxy-D-ribulose 5-phosphate <=> Indoleglycerol phosphate + CO2 + H2O (R03508, EC 4.1.1.48). Catalysed by indole-3-glycerol phosphate synthase: CSE16_02075.
5) Indoleglycerol phosphate <=> L-Tryptophan. L-Serine + Indoleglycerol phosphate <=> L-Tryptophan + D-Glyceraldehyde 3-phosphate + H2O (R02722, EC 4.2.1.20). Catalysed by tryptophan synthase alpha chain: CSE16_02060; tryptophan synthase beta chain: trpB (CSE16_02065), trpB (CSE16_02695).

Glyoxylate cycle (module M00012, complete in this genome)
1) Acetyl-CoA + Oxaloacetate <=> Citrate. Citrate + CoA <=> Acetyl-CoA + H2O + Oxaloacetate (R00351, EC 2.3.3.1). Catalysed by citrate synthase: CSE16_15940.
2) Citrate <=> cis-Aconitate. Citrate <=> cis-Aconitate + H2O (R01325, EC 4.2.1.3). Catalysed by aconitate hydratase: acnA (CSE16_10540).
3) cis-Aconitate <=> Isocitrate. Isocitrate <=> cis-Aconitate + H2O (R01900, EC 4.2.1.3). Catalysed by aconitate hydratase: acnA.
4) Isocitrate <=> Glyoxylate. Isocitrate <=> Succinate + Glyoxylate (R00479, EC 4.1.3.1). Catalysed by isocitrate/methylisocitrate lyase: CSE16_00575.
5) Acetyl-CoA + Glyoxylate <=> (S)-Malate. (S)-Malate + CoA <=> Acetyl-CoA + H2O + Glyoxylate (R00472, EC 2.3.3.9). Catalysed by malate synthase: CSE16_20600.
6) (S)-Malate <=> Oxaloacetate. (S)-Malate + NAD+ <=> Oxaloacetate + NADH + H+ (R00342, EC 1.1.1.37). Catalysed by malate dehydrogenase: mdh (CSE16_15930).

Threonine biosynthesis, aspartate => homoserine => threonine (module M00018, complete in this genome)
1) L-Aspartate <=> 4-Phospho-L-aspartate. ATP + L-Aspartate <=> ADP + 4-Phospho-L-aspartate (R00480, EC 2.7.2.4). Catalysed by aspartate kinase: CSE16_06685.
2) 4-Phospho-L-aspartate <=> L-Aspartate 4-semialdehyde. L-Aspartate 4-semialdehyde + Orthophosphate + NADP+ <=> 4-Phospho-L-aspartate + NADPH + H+ (R02291, EC 1.2.1.11). Catalysed by aspartate-semialdehyde dehydrogenase: CSE16_04725.
3) L-Aspartate 4-semialdehyde <=> L-Homoserine. L-Homoserine + NAD+ <=> L-Aspartate 4-semialdehyde + NADH + H+ (R01773, EC 1.1.1.3). Catalysed by homoserine dehydrogenase: CSE16_01630. Alternatively: L-Homoserine + NADP+ <=> L-Aspartate 4-semialdehyde + NADPH + H+ (R01775, EC 1.1.1.3). Catalysed by homoserine dehydrogenase: CSE16_01630.
4) L-Homoserine <=> O-Phospho-L-homoserine. ATP + L-Homoserine <=> ADP + O-Phospho-L-homoserine (R01771, EC 2.7.1.39). Catalysed by homoserine kinase: CSE16_19830.
5) O-Phospho-L-homoserine <=> L-Threonine. O-Phospho-L-homoserine + H2O <=> L-Threonine + Orthophosphate (R01466, EC 4.2.3.1). Catalysed by threonine synthase: CSE16_19825.

Petrobactin biosynthesis, spermidine => petrobactin (module M01060, complete in this genome)
1) 3-Dehydroshikimate <=> 3,4-Dihydroxybenzoate. 3-Dehydroshikimate <=> 3,4-Dihydroxybenzoate + H2O (R01627, EC 4.2.1.118). Catalysed by 3-dehydroshikimate dehydratase: CSE16_06635.
2) 3,4-Dihydroxybenzoate => (3,4-Dihydroxybenzoyl)adenylate. ATP + 3,4-Dihydroxybenzoate <=> Diphosphate + (3,4-Dihydroxybenzoyl)adenylate (R12576, EC 6.2.1.62). Catalysed by 3,4-dihydroxybenzoate---[aryl-carrier protein] ligase: CSE16_06620.
3) (3,4-Dihydroxybenzoyl)adenylate => 3,4-Dihydroxybenzoyl-[aryl-carrier protein]. (3,4-Dihydroxybenzoyl)adenylate + Aryl-carrier protein <=> AMP + 3,4-Dihydroxybenzoyl-[aryl-carrier protein] (R12577, EC 6.2.1.62). Catalysed by 3,4-dihydroxybenzoate---[aryl-carrier protein] ligase: CSE16_06620.
4) New starting compound: Spermidine + Citrate => N-Citryl-spermidine. Spermidine + Citrate + ATP <=> N-Citryl-spermidine + AMP + Diphosphate (R12596, EC 6.3.2.-). Catalysed by spermidine-citrate ligase: CSE16_06610.
5) N-Citryl-spermidine => N8,N'8-Citryl-bis(spermidine). N-Citryl-spermidine + Spermidine + ATP <=> N8,N'8-Citryl-bis(spermidine) + AMP + Diphosphate (R12598, EC 6.3.2.-). Catalysed by 3,4-dihydroxybenzoyl-citryl-spermidine/N-citryl-spermidine--spermidine ligase: CSE16_06615.
6) N8,N'8-Citryl-bis(spermidine) => N1-(3,4-Dihydroxybenzoyl)-N8,N'8-citryl-bis(spermidine). N8,N'8-Citryl-bis(spermidine) + 3,4-Dihydroxybenzoyl-[aryl-carrier protein] <=> N1-(3,4-Dihydroxybenzoyl)-N8,N'8-citryl-bis(spermidine) + Aryl-carrier protein (R12600). Catalysed by petrobactin synthase: CSE16_06630.
7) From the product of step 4: N-Citryl-spermidine + 3,4-Dihydroxybenzoyl-[aryl-carrier protein] => N1-(3,4-Dihydroxybenzoyl)-N8-citryl spermidine. N-Citryl-spermidine + 3,4-Dihydroxybenzoyl-[aryl-carrier protein] <=> N1-(3,4-Dihydroxybenzoyl)-N8-citryl spermidine + Aryl-carrier protein (R12597). Catalysed by petrobactin synthase: CSE16_06630.
8) N1-(3,4-Dihydroxybenzoyl)-N8-citryl spermidine => N1-(3,4-Dihydroxybenzoyl)-N8,N'8-citryl-bis(spermidine). N1-(3,4-Dihydroxybenzoyl)-N8-citryl spermidine + Spermidine + ATP <=> N1-(3,4-Dihydroxybenzoyl)-N8,N'8-citryl-bis(spermidine) + AMP + Diphosphate (R12599, EC 6.3.2.-). Catalysed by 3,4-dihydroxybenzoyl-citryl-spermidine/N-citryl-spermidine--spermidine ligase: CSE16_06615.
9) N1-(3,4-Dihydroxybenzoyl)-N8,N'8-citryl-bis(spermidine) => Petrobactin. N1-(3,4-Dihydroxybenzoyl)-N8,N'8-citryl-bis(spermidine) + 3,4-Dihydroxybenzoyl-[aryl-carrier protein] <=> Petrobactin + Aryl-carrier protein (R12601). Catalysed by petrobactin synthase: CSE16_06630.

Pantothenate biosynthesis, valine/L-aspartate => pantothenate (module M00119, complete in this genome)
1) L-Valine <=> 3-Methyl-2-oxobutanoic acid. Reaction R01214 (CSE16_05430), as in step 5 of module M00019.
2) 3-Methyl-2-oxobutanoic acid <=> 2-Dehydropantoate. 5,10-Methylenetetrahydrofolate + 3-Methyl-2-oxobutanoic acid + H2O <=> Tetrahydrofolate + 2-Dehydropantoate (R01226, EC 2.1.2.11). Catalysed by 3-methyl-2-oxobutanoate hydroxymethyltransferase: panB (CSE16_06025).
3) 2-Dehydropantoate <=> (R)-Pantoate. (R)-Pantoate + NADP+ <=> 2-Dehydropantoate + NADPH + H+ (R02472, EC 1.1.1.169). Catalysed by 2-dehydropantoate 2-reductase: CSE16_03890.
4) New starting compound: L-Aspartate <=> beta-Alanine. L-Aspartate <=> beta-Alanine + CO2 (R00489, EC 4.1.1.11). Catalysed by aspartate 1-decarboxylase: panD (CSE16_06035).
5) (R)-Pantoate + beta-Alanine <=> Pantothenate. ATP + (R)-Pantoate + beta-Alanine <=> AMP + Diphosphate + Pantothenate (R02473, EC 6.3.2.1). Catalysed by pantoate--beta-alanine ligase: CSE16_06030.

Leucine biosynthesis, 2-oxoisovalerate => 2-oxoisocaproate (module M00432, complete in this genome)
1) 3-Methyl-2-oxobutanoic acid + Acetyl-CoA <=> alpha-Isopropylmalate. alpha-Isopropylmalate + CoA <=> Acetyl-CoA + 3-Methyl-2-oxobutanoic acid + H2O (R01213, EC 2.3.3.13). Catalysed by 2-isopropylmalate synthase: CSE16_10950, CSE16_11495.
2) alpha-Isopropylmalate <=> (2R,3S)-3-Isopropylmalate. alpha-Isopropylmalate <=> 2-Isopropylmaleate + H2O (R03968, EC 4.2.1.33). Catalysed by 3-isopropylmalate/(R)-2-methylmalate dehydratase large subunit: leuC (CSE16_10940); 3-isopropylmalate/(R)-2-methylmalate dehydratase small subunit: leuD (CSE16_10935). Then: (2R,3S)-3-Isopropylmalate <=> 2-Isopropylmaleate + H2O (R04001, EC 4.2.1.33). Catalysed by 3-isopropylmalate/(R)-2-methylmalate dehydratase large subunit: leuC; 3-isopropylmalate/(R)-2-methylmalate dehydratase small subunit: leuD.
3) (2R,3S)-3-Isopropylmalate => 4-Methyl-2-oxopentanoate. (2R,3S)-3-Isopropylmalate + NAD+ <=> (2S)-2-Isopropyl-3-oxosuccinate + NADH + H+ (R04426, EC 1.1.1.85). Catalysed by 3-isopropylmalate dehydrogenase: leuB (CSE16_10945). Then: 4-Methyl-2-oxopentanoate + CO2 <=> (2S)-2-Isopropyl-3-oxosuccinate (R01652). Non-enzymatic.

Cysteine biosynthesis, serine => cysteine (module M00021, complete in this genome)
1) L-Serine <=> O-Acetyl-L-serine. L-Serine + Acetyl-CoA <=> O-Acetyl-L-serine + CoA (R00586, EC 2.3.1.30). Catalysed by serine O-acetyltransferase: cysE (CSE16_20710).
2) O-Acetyl-L-serine + Hydrogen sulfide <=> L-Cysteine. O-Acetyl-L-serine + Hydrogen sulfide <=> L-Cysteine + Acetate (R00897, EC 2.5.1.47). Catalysed by cysteine synthase: cysK (CSE16_00415).

Heme biosynthesis, plants and bacteria, glutamate => heme (module M00121, partly present)
1) L-Glutamate <=> L-Glutamyl-tRNA(Glu). Reaction R05578. No gene is listed for this step.
2) L-Glutamyl-tRNA(Glu) <=> (S)-4-Amino-5-oxopentanoate. L-Glutamyl-tRNA(Glu) + NADPH + H+ <=> (S)-4-Amino-5-oxopentanoate + tRNA(Glu) + NADP+ (R04109, EC 1.2.1.70). Catalysed by glutamyl-tRNA reductase: CSE16_15190.
3) (S)-4-Amino-5-oxopentanoate <=> 5-Aminolevulinate. 5-Aminolevulinate <=> (S)-4-Amino-5-oxopentanoate (R02272, EC 5.4.3.8). Catalysed by glutamate-1-semialdehyde 2,1-aminomutase: hemL (CSE16_15165), CSE16_18465.
4) 5-Aminolevulinate <=> Porphobilinogen. 2 5-Aminolevulinate <=> Porphobilinogen + 2 H2O (R00036, EC 4.2.1.24). Catalysed by porphobilinogen synthase: CSE16_15170.
5) Porphobilinogen <=> Hydroxymethylbilane. 4 Porphobilinogen + H2O <=> Hydroxymethylbilane + 4 Ammonia (R00084, EC 2.5.1.61). Catalysed by hydroxymethylbilane synthase: CSE16_15180.
6) Hydroxymethylbilane <=> Uroporphyrinogen III. Hydroxymethylbilane <=> Uroporphyrinogen III + H2O (R03165, EC 4.2.1.75). Catalysed by uroporphyrinogen-III synthase: CSE16_15175.
7) Uroporphyrinogen III <=> Coproporphyrinogen III. Uroporphyrinogen III <=> Coproporphyrinogen III + 4 CO2 (R03197, EC 4.1.1.37). Catalysed by uroporphyrinogen decarboxylase: CSE16_17970.
8) Coproporphyrinogen III <=> Protoporphyrinogen IX. Coproporphyrinogen III + 2 S-Adenosyl-L-methionine <=> Protoporphyrinogen IX + 2 CO2 + 2 L-Methionine + 2 5'-Deoxyadenosine (R06895, EC 1.3.98.3). Catalysed by oxygen-independent coproporphyrinogen III oxidase: CSE16_04985, CSE16_18120.
9) Protoporphyrinogen IX <=> Protoporphyrin. Protoporphyrinogen IX + 3 Oxygen <=> Protoporphyrin + 3 Hydrogen peroxide (R03222, EC 1.3.3.4). Catalysed by protoporphyrinogen/coproporphyrinogen III oxidase: CSE16_17960, hemG (CSE16_19410).
10) Protoporphyrin <=> Heme. Protoporphyrin + Fe2+ <=> Heme + 2 H+ (R00310, EC 4.98.1.1). Catalysed by protoporphyrin/coproporphyrin ferrochelatase: hemH (CSE16_17965).

Menaquinone biosynthesis, chorismate (+ polyprenyl-PP) => menaquinol (module M00116, partly present)
1) Chorismate <=> Isochorismate (R01717, EC 5.4.4.2). Catalysed by menaquinone-specific isochorismate synthase: CSE16_16475.
2) Isochorismate <=> 2-Succinyl-5-enolpyruvyl-6-hydroxy-3-cyclohexene-1-carboxylate. Isochorismate + 2-Oxoglutarate <=> 2-Succinyl-5-enolpyruvyl-6-hydroxy-3-cyclohexene-1-carboxylate + CO2 (R08165, EC 2.2.1.9). Catalysed by 2-succinyl-5-enolpyruvyl-6-hydroxy-3-cyclohexene-1-carboxylate synthase: CSE16_16470.
3) 2-Succinyl-5-enolpyruvyl-6-hydroxy-3-cyclohexene-1-carboxylate <=> (1R,6R)-6-Hydroxy-2-succinylcyclohexa-2,4-diene-1-carboxylate. 2-Succinyl-5-enolpyruvyl-6-hydroxy-3-cyclohexene-1-carboxylate <=> (1R,6R)-6-Hydroxy-2-succinylcyclohexa-2,4-diene-1-carboxylate + Pyruvate (R08166, EC 4.2.99.20). Catalysed by 2-succinyl-6-hydroxy-2,4-cyclohexadiene-1-carboxylate synthase: menH (CSE16_16465).
4) (1R,6R)-6-Hydroxy-2-succinylcyclohexa-2,4-diene-1-carboxylate <=> 2-Succinylbenzoate. 2-Succinylbenzoate + H2O <=> (1R,6R)-6-Hydroxy-2-succinylcyclohexa-2,4-diene-1-carboxylate (R04031, EC 4.2.1.113). Catalysed by o-succinylbenzoate synthase: menC (CSE16_07090), menC (CSE16_19875).
5) 2-Succinylbenzoate <=> 2-Succinylbenzoyl-CoA. ATP + 2-Succinylbenzoate + CoA <=> AMP + Diphosphate + 2-Succinylbenzoyl-CoA (R04030, EC 6.2.1.26). Catalysed by o-succinylbenzoate---CoA ligase: menE (CSE16_16455).
6) 2-Succinylbenzoyl-CoA <=> 1,4-Dihydroxy-2-naphthoyl-CoA. 2-Succinylbenzoyl-CoA <=> 1,4-Dihydroxy-2-naphthoyl-CoA + H2O (R07263, EC 4.1.3.36). Catalysed by naphthoate synthase: CSE16_16460.
7) 1,4-Dihydroxy-2-naphthoyl-CoA <=> 1,4-Dihydroxy-2-naphthoate. Reaction R07262. No gene is listed for this step.
8) 1,4-Dihydroxy-2-naphthoate + all-trans-Polyprenyl diphosphate <=> Demethylmenaquinol. all-trans-Polyprenyl diphosphate + 1,4-Dihydroxy-2-naphthoate <=> Demethylmenaquinol + Diphosphate + CO2 (R10757, EC 2.5.1.74). Catalysed by 1,4-dihydroxy-2-naphthoate polyprenyltransferase: CSE16_13600, CSE16_16480.
9) Demethylmenaquinol <=> Menaquinol. Demethylmenaquinol + S-Adenosyl-L-methionine <=> Menaquinol + S-Adenosyl-L-homocysteine (R09736, EC 2.1.1.163). Catalysed by demethylmenaquinone methyltransferase / 2-methoxy-6-polyprenyl-1,4-benzoquinol methylase: CSE16_05900.

C5 isoprenoid biosynthesis, non-mevalonate pathway (module M00096, partly present)
1) D-Glyceraldehyde 3-phosphate + Pyruvate <=> 1-Deoxy-D-xylulose 5-phosphate. Pyruvate + D-Glyceraldehyde 3-phosphate <=> 1-Deoxy-D-xylulose 5-phosphate + CO2 (R05636, EC 2.2.1.7). Catalysed by 1-deoxy-D-xylulose-5-phosphate synthase: CSE16_13275.
2) 1-Deoxy-D-xylulose 5-phosphate <=> 2-C-Methyl-D-erythritol 4-phosphate. 2-C-Methyl-D-erythritol 4-phosphate + NADP+ <=> 1-Deoxy-D-xylulose 5-phosphate + NADPH + H+ (R05688, EC 1.1.1.267). Catalysed by 1-deoxy-D-xylulose-5-phosphate reductoisomerase: CSE16_04620.
3) 2-C-Methyl-D-erythritol 4-phosphate <=> 4-(Cytidine 5'-diphospho)-2-C-methyl-D-erythritol. 2-C-Methyl-D-erythritol 4-phosphate + CTP <=> 4-(Cytidine 5'-diphospho)-2-C-methyl-D-erythritol + Diphosphate (R05633, EC 2.7.7.60). Catalysed by 2-C-methyl-D-erythritol 4-phosphate cytidylyltransferase: ispD (CSE16_20725).
4) 4-(Cytidine 5'-diphospho)-2-C-methyl-D-erythritol <=> 2-Phospho-4-(cytidine 5'-diphospho)-2-C-methyl-D-erythritol. 4-(Cytidine 5'-diphospho)-2-C-methyl-D-erythritol + ATP <=> 2-Phospho-4-(cytidine 5'-diphospho)-2-C-methyl-D-erythritol + ADP (R05634, EC 2.7.1.148). Catalysed by 4-diphosphocytidyl-2-C-methyl-D-erythritol kinase: CSE16_00270.
5) 2-Phospho-4-(cytidine 5'-diphospho)-2-C-methyl-D-erythritol <=> 2-C-Methyl-D-erythritol 2,4-cyclodiphosphate. 2-Phospho-4-(cytidine 5'-diphospho)-2-C-methyl-D-erythritol <=> 2-C-Methyl-D-erythritol 2,4-cyclodiphosphate + CMP (R05637, EC 4.6.1.12). Catalysed by 2-C-methyl-D-erythritol 2,4-cyclodiphosphate synthase: CSE16_20720.
6) 2-C-Methyl-D-erythritol 2,4-cyclodiphosphate <=> 1-Hydroxy-2-methyl-2-butenyl 4-diphosphate. 2-C-Methyl-D-erythritol 2,4-cyclodiphosphate + 2 Reduced ferredoxin <=> 1-Hydroxy-2-methyl-2-butenyl 4-diphosphate + H2O + 2 Oxidized ferredoxin (R08689, EC 1.17.7.1). Catalysed by (E)-4-hydroxy-3-methylbut-2-enyl-diphosphate synthase: CSE16_14385. Alternatively: 1-Hydroxy-2-methyl-2-butenyl 4-diphosphate + H2O + Oxidized flavodoxin <=> 2-C-Methyl-D-erythritol 2,4-cyclodiphosphate + Reduced flavodoxin (R10859, EC 1.17.7.3). Catalysed by (E)-4-hydroxy-3-methylbut-2-enyl-diphosphate synthase: CSE16_14385.
7) 1-Hydroxy-2-methyl-2-butenyl 4-diphosphate <=> Isopentenyl diphosphate. 1-Hydroxy-2-methyl-2-butenyl 4-diphosphate + 2 Reduced ferredoxin + 2 H+ <=> Isopentenyl diphosphate + 2 Oxidized ferredoxin + H2O (R05884, EC 1.17.7.4). Catalysed by 4-hydroxy-3-methylbut-2-en-1-yl diphosphate reductase: CSE16_05195.
8) Isopentenyl diphosphate <=> Dimethylallyl diphosphate. Reaction R01123. No gene is listed for this step.

Lysine biosynthesis, DAP aminotransferase pathway, aspartate => lysine (module M00527, partly present)
1) L-Aspartate <=> 4-Phospho-L-aspartate. Reaction R00480 (CSE16_06685), as in step 1 of module M00018.
2) 4-Phospho-L-aspartate <=> L-Aspartate 4-semialdehyde. Reaction R02291 (CSE16_04725), as in step 2 of module M00018.
3) L-Aspartate 4-semialdehyde <=> (2S,4S)-4-Hydroxy-2,3,4,5-tetrahydrodipicolinate. L-Aspartate 4-semialdehyde + Pyruvate <=> (2S,4S)-4-Hydroxy-2,3,4,5-tetrahydrodipicolinate + H2O (R10147, EC 4.3.3.7). Catalysed by 4-hydroxy-tetrahydrodipicolinate synthase: CSE16_04730.
4) (2S,4S)-4-Hydroxy-2,3,4,5-tetrahydrodipicolinate <=> 2,3,4,5-Tetrahydrodipicolinate. 2,3,4,5-Tetrahydrodipicolinate + NAD+ + H2O <=> (2S,4S)-4-Hydroxy-2,3,4,5-tetrahydrodipicolinate + NADH + H+ (R04198, EC 1.17.1.8). Catalysed by 4-hydroxy-tetrahydrodipicolinate reductase: CSE16_06000. Alternatively: 2,3,4,5-Tetrahydrodipicolinate + NADP+ + H2O <=> (2S,4S)-4-Hydroxy-2,3,4,5-tetrahydrodipicolinate + NADPH + H+ (R04199, EC 1.17.1.8). Catalysed by 4-hydroxy-tetrahydrodipicolinate reductase: CSE16_06000.
5) 2,3,4,5-Tetrahydrodipicolinate <=> LL-2,6-Diaminoheptanedioate. LL-2,6-Diaminoheptanedioate + 2-Oxoglutarate <=> 2,3,4,5-Tetrahydrodipicolinate + L-Glutamate + H2O (R07613, EC 2.6.1.83). Catalysed by LL-diaminopimelate aminotransferase: CSE16_09420.
6) LL-2,6-Diaminoheptanedioate <=> meso-2,6-Diaminoheptanedioate. Reaction R02735. No gene is listed for this step.
7) meso-2,6-Diaminoheptanedioate <=> L-Lysine. meso-2,6-Diaminoheptanedioate <=> L-Lysine + CO2 (R00451, EC 4.1.1.20). Catalysed by diaminopimelate decarboxylase: lysA (CSE16_05690).

Siroheme biosynthesis, glutamyl-tRNA => siroheme (module M00846, partly present)
1) L-Glutamyl-tRNA(Glu) <=> (S)-4-Amino-5-oxopentanoate. Reaction R04109 (CSE16_15190), as in step 2 of module M00121.
2) (S)-4-Amino-5-oxopentanoate <=> 5-Aminolevulinate. Reaction R02272 (hemL, CSE16_18465), as in step 3 of module M00121.
3) 5-Aminolevulinate <=> Porphobilinogen. Reaction R00036 (CSE16_15170), as in step 4 of module M00121.
4) Porphobilinogen <=> Hydroxymethylbilane. Reaction R00084 (CSE16_15180), as in step 5 of module M00121.
5) Hydroxymethylbilane <=> Uroporphyrinogen III. Reaction R03165 (CSE16_15175), as in step 6 of module M00121.
6) Uroporphyrinogen III <=> Precorrin 2. 2 S-Adenosyl-L-methionine + Uroporphyrinogen III <=> 2 S-Adenosyl-L-homocysteine + Precorrin 2 (R03194, EC 2.1.1.107). Catalysed by uroporphyrin-III C-methyltransferase: cobA (CSE16_00800).
7) Precorrin 2 <=> Sirohydrochlorin. Precorrin 2 + NAD+ <=> Sirohydrochlorin + NADH + H+ (R03947, EC 1.3.1.76). Catalysed by precorrin-2 dehydrogenase: CSE16_00795.
8) Sirohydrochlorin <=> Siroheme. Reaction R02864. No gene is listed for this step.

Ornithine-ammonia cycle (module M00978, partly present)
1) Ammonia <=> L-Glutamine. ATP + L-Glutamate + Ammonia <=> ADP + Orthophosphate + L-Glutamine (R00253, EC 6.3.1.2). Catalysed by glutamine synthetase: glnA (CSE16_14525).
2) L-Glutamine <=> Carbamoyl phosphate. 2 ATP + L-Glutamine + HCO3- + H2O <=> 2 ADP + Orthophosphate + L-Glutamate + Carbamoyl phosphate (R00575, EC 6.3.5.5). Catalysed by carbamoyl-phosphate synthase large subunit: CSE16_04080; carbamoyl-phosphate synthase small subunit: CSE16_04075.
3) Carbamoyl phosphate <=> L-Citrulline. Carbamoyl phosphate + L-Ornithine <=> Orthophosphate + L-Citrulline (R01398, EC 2.1.3.3). Catalysed by ornithine carbamoyltransferase: argF (CSE16_15765).
4) L-Citrulline <=> N-(L-Arginino)succinate. ATP + L-Citrulline + L-Aspartate <=> AMP + Diphosphate + N-(L-Arginino)succinate (R01954, EC 6.3.4.5). Catalysed by argininosuccinate synthase: CSE16_08525.
5) N-(L-Arginino)succinate <=> L-Arginine. N-(L-Arginino)succinate <=> Fumarate + L-Arginine (R01086, EC 4.3.2.1). Catalysed by argininosuccinate lyase: argH (CSE16_00660), argH (CSE16_08530).
6) L-Arginine <=> CO2 + Ammonia. Reaction R13308. No gene is listed for this step.

Phenylalanine biosynthesis, chorismate => phenylpyruvate => phenylalanine (module M00024, partly present)
1) Chorismate <=> Prephenate (R01715, EC 5.4.99.5). Catalysed by chorismate mutase: aroH (CSE16_05935); chorismate mutase: CSE16_15030; 3-deoxy-7-phosphoheptulonate synthase / chorismate mutase: CSE16_16170.
2) Prephenate <=> Phenylpyruvate. Prephenate <=> Phenylpyruvate + H2O + CO2 (R01373, EC 4.2.1.51). Catalysed by prephenate dehydratase: CSE16_15025.
3) Phenylpyruvate <=> L-Phenylalanine. L-Phenylalanine + 2-Oxoglutarate <=> Phenylpyruvate + L-Glutamate (R00694, EC 2.6.1.1, 2.6.1.9). Catalysed by aspartate aminotransferase: CSE16_06180; histidinol-phosphate aminotransferase: CSE16_05940.

C10-C20 isoprenoid biosynthesis, bacteria (module M00364, partly present)
1) Dimethylallyl diphosphate + Isopentenyl diphosphate <=> Geranyl diphosphate. Dimethylallyl diphosphate + Isopentenyl diphosphate <=> Diphosphate + Geranyl diphosphate (R01658, EC 2.5.1.1). Catalysed by geranylgeranyl diphosphate synthase, type II: CSE16_13280.
2) Geranyl diphosphate + Isopentenyl diphosphate <=> trans,trans-Farnesyl diphosphate. Geranyl diphosphate + Isopentenyl diphosphate <=> Diphosphate + trans,trans-Farnesyl diphosphate (R02003, EC 2.5.1.10). Catalysed by geranylgeranyl diphosphate synthase, type II: CSE16_13280.
3) trans,trans-Farnesyl diphosphate + Isopentenyl diphosphate <=> Geranylgeranyl diphosphate. trans,trans-Farnesyl diphosphate + Isopentenyl diphosphate <=> Diphosphate + Geranylgeranyl diphosphate (R02061, EC 2.5.1.29). Catalysed by geranylgeranyl diphosphate synthase, type II: CSE16_13280.

dTDP-L-Rha biosynthesis, Glc-1P => dTDP-L-Rha (module M00793, partly present)
1) D-Glucose 1-phosphate <=> dTDP-glucose. dTTP + D-Glucose 1-phosphate <=> Diphosphate + dTDP-glucose (R02328, EC 2.7.7.24). Catalysed by glucose-1-phosphate thymidylyltransferase: rfbA (CSE16_04935).
2) dTDP-glucose <=> dTDP-4-oxo-6-deoxy-D-glucose. dTDP-glucose <=> dTDP-4-oxo-6-deoxy-D-glucose + H2O (R06513, EC 4.2.1.46). Catalysed by dTDP-glucose 4,6-dehydratase: rfbB (CSE16_04940).
3) dTDP-4-oxo-6-deoxy-D-glucose <=> dTDP-4-dehydro-beta-L-rhamnose. Reaction R06514. No gene is listed for this step.
4) dTDP-4-dehydro-beta-L-rhamnose <=> dTDP-L-rhamnose. dTDP-L-rhamnose + NADP+ <=> dTDP-4-dehydro-beta-L-rhamnose + NADPH + H+ (R02777, EC 1.1.1.133). Catalysed by dTDP-4-dehydrorhamnose reductase: CSE16_08370, CSE16_11410.

Further reactions
  trans,trans-Farnesyl diphosphate <=> Presqualene diphosphate. 2 trans,trans-Farnesyl diphosphate <=> Diphosphate + Presqualene diphosphate (R00702, EC 2.5.1.21). Catalysed by farnesyl-diphosphate farnesyltransferase: CSE16_06435.
  Presqualene diphosphate <=> Squalene. Presqualene diphosphate + NADPH + H+ <=> Diphosphate + Squalene + NADP+ (R02872, EC 2.5.1.21). Catalysed by farnesyl-diphosphate farnesyltransferase: CSE16_06435.
  3-Oxo-OPC8-CoA <=> OPC6-CoA. OPC6-CoA + Acetyl-CoA <=> CoA + 3-Oxo-OPC8-CoA (R07891, EC 2.3.1.16). Catalysed by acetyl-CoA acyltransferase: CSE16_16985.
  3-Oxo-OPC6-CoA <=> OPC4-CoA. OPC4-CoA + Acetyl-CoA <=> CoA + 3-Oxo-OPC6-CoA (R07895, EC 2.3.1.16). Catalysed by acetyl-CoA acyltransferase: CSE16_16985.
  3-Oxo-OPC4-CoA <=> (+)-7-Isojasmonic acid CoA. (+)-7-Isojasmonic acid CoA + Acetyl-CoA <=> CoA + 3-Oxo-OPC4-CoA (R07899, EC 2.3.1.16). Catalysed by acetyl-CoA acyltransferase: CSE16_16985.
  Acetyl-CoA <=> Acetoacetyl-CoA. 2 Acetyl-CoA <=> CoA + Acetoacetyl-CoA (R00238, EC 2.3.1.16, 2.3.1.9). Catalysed by acetyl-CoA C-acetyltransferase: CSE16_02295, CSE16_05595; acetyl-CoA acyltransferase: CSE16_16985.
  2-Phosphoglycolate <=> Glycolate. 2-Phosphoglycolate + H2O <=> Glycolate + Orthophosphate (R01334, EC 3.1.3.18). Catalysed by phosphoglycolate phosphatase: CSE16_11025, CSE16_17100.
  Hydrogen peroxide <=> Oxygen. 2 Hydrogen peroxide <=> Oxygen + 2 H2O (R00009, EC 1.11.1.6). Catalysed by catalase: CSE16_01245, CSE16_08460, CSE16_18795.
  Glyoxylate + L-Glutamate <=> 2-Oxoglutarate + Glycine. Glycine + 2-Oxoglutarate <=> Glyoxylate + L-Glutamate (R00372, EC 2.6.1.-). Catalysed by 2-aminoadipate transaminase: CSE16_01950.
  Glycine <=> L-Serine. 5,10-Methylenetetrahydrofolate + Glycine + H2O <=> Tetrahydrofolate + L-Serine (R00945, EC 2.1.2.1). Catalysed by glycine hydroxymethyltransferase: CSE16_02425.
  Glycine <=> Ammonia. Glycine + Tetrahydrofolate + NAD+ <=> 5,10-Methylenetetrahydrofolate + Ammonia + CO2 + NADH + H+ (R01221, EC 1.4.1.27). Catalysed by glycine cleavage system P protein (glycine dehydrogenase) subunit 1: CSE16_13795; glycine cleavage system P protein (glycine dehydrogenase) subunit 2: CSE16_13790; dihydrolipoyl dehydrogenase: lpdA (CSE16_03670), lpdA (CSE16_06145), lpdA (CSE16_13175); glycine cleavage system T protein (aminomethyltransferase): gcvT (CSE16_13800); glycine cleavage system H protein: gcvH (CSE16_16970).
  2-Methoxy-6-all-trans-polyprenyl-1,4-benzoquinol <=> 5-Methoxy-2-methyl-3-(all-trans-polyprenyl)benzene-1,4-diol. S-Adenosyl-L-methionine + 2-Methoxy-6-all-trans-polyprenyl-1,4-benzoquinol <=> S-Adenosyl-L-homocysteine + 5-Methoxy-2-methyl-3-(all-trans-polyprenyl)benzene-1,4-diol (R09737, EC 2.1.1.201). Catalysed by demethylmenaquinone methyltransferase / 2-methoxy-6-polyprenyl-1,4-benzoquinol methylase: CSE16_05900.
  Anthraniloyl-CoA <=> 2-Methylquinolin-4-ol. Anthraniloyl-CoA + 2 Malonyl-CoA <=> 2-Methylquinolin-4-ol + 3 CO2 + 3 CoA (R12049, EC 2.3.1.-). Catalysed by acyl carrier protein: CSE16_04290.
  Indoleglycerol phosphate <=> Indole. Indoleglycerol phosphate <=> Indole + D-Glyceraldehyde 3-phosphate (R02340, EC 4.2.1.20). Catalysed by tryptophan synthase alpha chain: CSE16_02060; tryptophan synthase beta chain: trpB.
  L-Methionine <=> S-Adenosyl-L-methionine. Orthophosphate + Diphosphate + S-Adenosyl-L-methionine <=> ATP + L-Methionine + H2O (R00177, EC 2.5.1.6). Catalysed by S-adenosylmethionine synthetase: CSE16_16410.
  Fe-coproporphyrin III <=> Heme. Fe-coproporphyrin III + 2 Hydrogen peroxide <=> Heme + 2 CO2 + 4 H2O (R11522, EC 1.3.98.5). Catalysed by hydrogen peroxide-dependent heme synthase: CSE16_02175.
  L-Arogenate <=> L-Phenylalanine. L-Arogenate <=> L-Phenylalanine + H2O + CO2 (R00691, EC 4.2.1.51). Catalysed by prephenate dehydratase: CSE16_15025.
